# Microbial metabolism in diverse environments - Auritidibacter ignavus (part 2 of 2)
KEGG pathway aig01120
Organism: Auritidibacter ignavus (Prokaryotes > Bacteria > Actinomycetota > Auritidibacter)
Projected from a reference pathway through KEGG orthologs, so not all of it need apply to this organism.
Only part of this genome's gene assignments is listed here.

Further reactions
* 2-Phospho-D-glycerate <=> Phosphoenolpyruvate. 2-Phospho-D-glycerate <=> Phosphoenolpyruvate + H2O (R00658, EC 4.2.1.11). Catalysed by enolase 1/2/3: eno (QDX25_06280).
* Acetate <=> Acetyl-CoA. ATP + Acetate + CoA <=> AMP + Diphosphate + Acetyl-CoA (R00235, EC 6.2.1.1). Catalysed by acetyl-CoA synthetase: QDX25_05380, QDX25_05395, acs (QDX25_07855).
* Formate + Tetrahydrofolate <=> 10-Formyltetrahydrofolate. Tetrahydrofolate + Formate + ATP <=> ADP + Orthophosphate + 10-Formyltetrahydrofolate (R00943, EC 6.3.4.3). Catalysed by formate--tetrahydrofolate ligase: QDX25_09535.
* 10-Formyltetrahydrofolate <=> 5,10-Methenyltetrahydrofolate. 5,10-Methenyltetrahydrofolate + H2O <=> 10-Formyltetrahydrofolate + H+ (R01655, EC 3.5.4.9). Catalysed by methylenetetrahydrofolate dehydrogenase (NADP+) / methenyltetrahydrofolate cyclohydrolase: QDX25_06585.
* 5,10-Methenyltetrahydrofolate <=> 5,10-Methylenetetrahydrofolate. 5,10-Methylenetetrahydrofolate + NADP+ <=> 5,10-Methenyltetrahydrofolate + NADPH (R01220, EC 1.5.1.5). Catalysed by methylenetetrahydrofolate dehydrogenase (NADP+) / methenyltetrahydrofolate cyclohydrolase: QDX25_06585.
* Maleic acid <=> Fumarate (R01087, EC 5.2.1.1). Catalysed by maleate isomerase: QDX25_09285.
* 3-Oxopropanoate <=> Acetyl-CoA. 3-Oxopropanoate + CoA + NAD+ <=> Acetyl-CoA + CO2 + NADH + H+ (R00705, EC 1.2.1.18, 1.2.1.27). Catalysed by malonate-semialdehyde dehydrogenase (acetylating) / methylmalonate-semialdehyde dehydrogenase: QDX25_05415.
* 3-Oxopropanoate <=> Acetyl-CoA. 3-Oxopropanoate + CoA + NADP+ <=> Acetyl-CoA + CO2 + NADPH + H+ (R00706, EC 1.2.1.18). Catalysed by malonate-semialdehyde dehydrogenase (acetylating) / methylmalonate-semialdehyde dehydrogenase: QDX25_05415.
* D-Fructose 6-phosphate <=> D-Fructose 1,6-bisphosphate. ATP + D-Fructose 6-phosphate <=> ADP + D-Fructose 1,6-bisphosphate (R00756, EC 2.7.1.11). Catalysed by ATP-dependent phosphofructokinase / diphosphate-dependent phosphofructokinase: QDX25_12190.
* 2-Oxo-2,3-dihydrofuran-5-acetate <=> 3-Oxoadipate. 2-Oxo-2,3-dihydrofuran-5-acetate + H2O <=> 3-Oxoadipate (R02991, EC 3.1.1.24). Catalysed by 3-oxoadipate enol-lactonase: QDX25_10495, QDX25_10920.
* Acetaldehyde <=> Acetate. Acetaldehyde + NAD+ + H2O <=> Acetate + NADH + H+ (R00710, EC 1.2.1.3). Catalysed by aldehyde dehydrogenase (NAD+): QDX25_08745.
* Glycolate <=> Glyoxylate. Glycolate + Oxygen <=> Glyoxylate + Hydrogen peroxide (R00475, EC 1.1.3.15). Catalysed by glycolate dehydrogenase FAD-linked subunit: QDX25_10320, QDX25_10405.
* Glycolate <=> Glyoxylate. Glycolate + Acceptor <=> Glyoxylate + Reduced acceptor (R00476, EC 1.1.99.14). Catalysed by glycolate dehydrogenase FAD-linked subunit: QDX25_10320, QDX25_10405.
* (S)-Malate <=> Glyoxylate. (S)-Malate + CoA <=> Acetyl-CoA + H2O + Glyoxylate (R00472, EC 2.3.3.9). Catalysed by malate synthase: aceB (QDX25_07590), QDX25_10410.
* Pyruvate <=> Phosphoenolpyruvate. ATP + Pyruvate <=> ADP + Phosphoenolpyruvate (R00200, EC 2.7.1.40). Catalysed by pyruvate kinase: pyk (QDX25_02455).
* Pyruvate <=> Acetyl-CoA. Pyruvate + CoA + NAD+ <=> Acetyl-CoA + CO2 + NADH + H+ (R00209, EC 1.2.1.104). Catalysed by pyruvate dehydrogenase E1 component: aceE (QDX25_01570); dihydrolipoyl dehydrogenase: lpdA (QDX25_03990); pyruvate dehydrogenase E2 component (dihydrolipoyllysine-residue acetyltransferase): sucB (QDX25_03995), QDX25_04340.
* Pyruvate + Succinate semialdehyde <=> 2,4-Dihydroxyhept-2-enedioate. Succinate semialdehyde + Pyruvate <=> 2,4-Dihydroxyhept-2-enedioate (R01647, EC 4.1.2.52). Catalysed by 4-hydroxy-2-oxoheptanedioate aldolase: QDX25_10330.
* Succinate semialdehyde <=> Succinate. Succinate semialdehyde + NAD+ + H2O <=> Succinate + NADH + H+ (R00713, EC 1.2.1.16). Catalysed by succinate-semialdehyde dehydrogenase / glutarate-semialdehyde dehydrogenase: QDX25_07615, QDX25_07900.
* Succinate semialdehyde <=> Succinate. Succinate semialdehyde + NADP+ + H2O <=> Succinate + NADPH + H+ (R00714, EC 1.2.1.16, 1.2.1.79). Catalysed by succinate-semialdehyde dehydrogenase / glutarate-semialdehyde dehydrogenase: QDX25_07615, QDX25_07900.
* (S)-3-Hydroxybutanoyl-CoA <=> Acetoacetyl-CoA. (S)-3-Hydroxybutanoyl-CoA + NADP+ <=> Acetoacetyl-CoA + NADPH + H+ (R01976, EC 1.1.1.157). Catalysed by 3-hydroxybutyryl-CoA dehydrogenase: QDX25_03400, QDX25_09755, QDX25_10125.
* Oxaloacetate <=> Phosphoenolpyruvate. GTP + Oxaloacetate <=> GDP + Phosphoenolpyruvate + CO2 (R00431, EC 4.1.1.32). Catalysed by phosphoenolpyruvate carboxykinase (GTP): QDX25_07145.
* Oxaloacetate <=> Phosphoenolpyruvate. ITP + Oxaloacetate <=> IDP + Phosphoenolpyruvate + CO2 (R00726, EC 4.1.1.32). Catalysed by phosphoenolpyruvate carboxykinase (GTP): QDX25_07145.
* L-Glutamate <=> 2-Oxoglutarate. L-Glutamate + NAD+ + H2O <=> 2-Oxoglutarate + Ammonia + NADH + H+ (R00243, EC 1.4.1.2). Catalysed by glutamate dehydrogenase: QDX25_00655.
* 2-Oxoglutarate <=> Succinyl-CoA. 2-Oxoglutarate + CoA + NAD+ <=> Succinyl-CoA + CO2 + NADH + H+ (R08549, EC 1.2.1.105). Catalysed by dihydrolipoyl dehydrogenase: lpdA; multifunctional 2-oxoglutarate metabolism enzyme: QDX25_00865.
* 4-Aminobutanoate <=> Succinate semialdehyde. 4-Aminobutanoate + 2-Oxoglutarate <=> Succinate semialdehyde + L-Glutamate (R01648, EC 2.6.1.19). Catalysed by 4-aminobutyrate aminotransferase / (S)-3-amino-2-methylpropionate transaminase / 5-aminovalerate transaminase: gabT.
* L-Glutamate <=> L-Glutamyl-tRNA(Glu). tRNA(Glu) + L-Glutamate + ATP <=> L-Glutamyl-tRNA(Glu) + Diphosphate + AMP (R05578, EC 6.1.1.17). Catalysed by glutamyl-tRNA synthetase: gltX (QDX25_01280).
* L-Glutamyl-tRNA(Glu) <=> (S)-4-Amino-5-oxopentanoate. L-Glutamyl-tRNA(Glu) + NADPH + H+ <=> (S)-4-Amino-5-oxopentanoate + tRNA(Glu) + NADP+ (R04109, EC 1.2.1.70). Catalysed by glutamyl-tRNA reductase: QDX25_00385.
* (S)-4-Amino-5-oxopentanoate <=> 5-Aminolevulinate. 5-Aminolevulinate <=> (S)-4-Amino-5-oxopentanoate (R02272, EC 5.4.3.8). Catalysed by glutamate-1-semialdehyde 2,1-aminomutase: hemL (QDX25_00425).
* 5-Aminolevulinate <=> Porphobilinogen. 2 5-Aminolevulinate <=> Porphobilinogen + 2 H2O (R00036, EC 4.2.1.24). Catalysed by porphobilinogen synthase: hemB (QDX25_00420).
* Porphobilinogen <=> Hydroxymethylbilane. 4 Porphobilinogen + H2O <=> Hydroxymethylbilane + 4 Ammonia (R00084, EC 2.5.1.61). Catalysed by hydroxymethylbilane synthase: hemC (QDX25_00405).
* Hydroxymethylbilane <=> Uroporphyrinogen III. Hydroxymethylbilane <=> Uroporphyrinogen III + H2O (R03165, EC 4.2.1.75). Catalysed by uroporphyrinogen-III synthase: QDX25_00410.
* Isocitrate <=> Glyoxylate. Isocitrate <=> Succinate + Glyoxylate (R00479, EC 4.1.3.1). Catalysed by isocitrate/methylisocitrate lyase: aceA.
* 3-Phospho-D-glycerate <=> 3-Phosphonooxypyruvate. 3-Phospho-D-glycerate + NAD+ <=> 3-Phosphonooxypyruvate + NADH + H+ (R01513, EC 1.1.1.95). Catalysed by D-3-phosphoglycerate dehydrogenase / 2-oxoglutarate reductase: serA (QDX25_01255).
* D-Fructose 6-phosphate <=> D-Fructose 1,6-bisphosphate. Diphosphate + D-Fructose 6-phosphate <=> Orthophosphate + D-Fructose 1,6-bisphosphate (R00764, EC 2.7.1.90). Catalysed by ATP-dependent phosphofructokinase / diphosphate-dependent phosphofructokinase: QDX25_12190.
* D-Ribose 5-phosphate <=> 5-Phospho-alpha-D-ribose 1-diphosphate. ATP + D-Ribose 5-phosphate <=> AMP + 5-Phospho-alpha-D-ribose 1-diphosphate (R01049, EC 2.7.6.1). Catalysed by ribose-phosphate pyrophosphokinase: QDX25_05680.
* L-Serine <=> O-Acetyl-L-serine. L-Serine + Acetyl-CoA <=> O-Acetyl-L-serine + CoA (R00586, EC 2.3.1.30). Catalysed by serine O-acetyltransferase: cysE (QDX25_01610).
* Hydrogen sulfide + O-Acetyl-L-serine <=> Acetate + L-Cysteine. O-Acetyl-L-serine + Hydrogen sulfide <=> L-Cysteine + Acetate (R00897, EC 2.5.1.47). Catalysed by cysteine synthase: cysK (QDX25_01615).
* L-Serine <=> 5,10-Methylenetetrahydromethanopterin. L-Serine + 5,6,7,8-Tetrahydromethanopterin <=> 5,10-Methylenetetrahydromethanopterin + Glycine + H2O (R09099, EC 2.1.2.1). Catalysed by glycine hydroxymethyltransferase: glyA.
* 2-Phospho-D-glycerate <=> 3-Phospho-D-glycerate (R01518, EC 5.4.2.11). Catalysed by 2,3-bisphosphoglycerate-dependent phosphoglycerate mutase: QDX25_07035.
* alpha-D-Glucose 6-phosphate <=> beta-D-Fructose 6-phosphate (R02740, EC 5.3.1.9). Catalysed by glucose-6-phosphate isomerase: QDX25_02640.
* 3-Fumarylpyruvate <=> Fumarate + Pyruvate. 3-Fumarylpyruvate + H2O <=> Fumarate + Pyruvate (R01085, EC 3.7.1.5). Catalysed by acylpyruvate hydrolase: QDX25_06920.
* Phenol <=> Catechol. Phenol + Oxygen + NADPH + H+ <=> Catechol + NADP+ + H2O (R00815, EC 1.14.13.7). Catalysed by phenol 2-monooxygenase (NADPH): QDX25_10270.
* Formate <=> CO2. Formate + NAD+ <=> H+ + CO2 + NADH (R00519, EC 1.17.1.9). Catalysed by formate dehydrogenase: QDX25_04500.
* 3-Cresol <=> 2,3-Dihydroxytoluene. 3-Cresol + Oxygen + NADPH + H+ <=> 2,3-Dihydroxytoluene + NADP+ + H2O (R03566, EC 1.14.13.7). Catalysed by phenol 2-monooxygenase (NADPH): QDX25_10270.
* L-Aspartate 4-semialdehyde <=> (2S,4S)-4-Hydroxy-2,3,4,5-tetrahydrodipicolinate. L-Aspartate 4-semialdehyde + Pyruvate <=> (2S,4S)-4-Hydroxy-2,3,4,5-tetrahydrodipicolinate + H2O (R10147, EC 4.3.3.7). Catalysed by 4-hydroxy-tetrahydrodipicolinate synthase: dapA (QDX25_04720).
* L-2,4-Diaminobutanoate <=> 1,3-Diaminopropane. L-2,4-Diaminobutanoate <=> 1,3-Diaminopropane + CO2 (R07650, EC 4.1.1.86). Catalysed by L-2,4-diaminobutyrate decarboxylase: QDX25_10780.
* Ectoine <=> 5-Hydroxyectoine. Ectoine + 2-Oxoglutarate + Oxygen <=> 5-Hydroxyectoine + Succinate + CO2 (R08050, EC 1.14.11.55). Catalysed by ectoine hydroxylase: thpD (QDX25_09910).
* 3-Hydroxypimeloyl-CoA <=> 3-Oxopimeloyl-CoA. 3-Hydroxypimeloyl-CoA + NAD+ <=> 3-Oxopimeloyl-CoA + NADH + H+ (R05305, EC 1.1.1.35). Catalysed by 3-hydroxyacyl-CoA dehydrogenase / enoyl-CoA hydratase / 3-hydroxybutyryl-CoA epimerase: QDX25_08260.
* Ammonia <=> L-Glutamine. ATP + L-Glutamate + Ammonia <=> ADP + Orthophosphate + L-Glutamine (R00253, EC 6.3.1.2). Catalysed by glutamine synthetase: glnA (QDX25_04020), glnA (QDX25_04035).
* O-Succinyl-L-homoserine + Hydrogen sulfide <=> L-Homocysteine + Succinate (R01288, EC 2.5.1.48). Catalysed by cystathionine gamma-synthase: QDX25_01180, QDX25_12040.
* Thiosulfate <=> Sulfite. Thiosulfate + Cyanide ion <=> Sulfite + Thiocyanate (R01931, EC 2.8.1.1). Catalysed by thiosulfate/3-mercaptopyruvate sulfurtransferase: QDX25_00910, QDX25_02335.
* D-Glucose 1-phosphate <=> UDP-glucose. UTP + D-Glucose 1-phosphate <=> Diphosphate + UDP-glucose (R00289, EC 2.7.7.9). Catalysed by UTP--glucose-1-phosphate uridylyltransferase: QDX25_08505.
* UDP-glucose <=> UDP-glucuronate. UDP-glucose + H2O + 2 NAD+ <=> UDP-glucuronate + 2 NADH + 2 H+ (R00286, EC 1.1.1.22). Catalysed by UDPglucose 6-dehydrogenase: QDX25_08510.
* O-Phospho-L-serine <=> L-Serine. O-Phospho-L-serine + H2O <=> L-Serine + Orthophosphate (R00582, EC 3.1.3.3). Catalysed by phosphoserine phosphatase: serB (QDX25_02745).
* Ethanol <=> Acetaldehyde. Ethanol + NAD+ <=> Acetaldehyde + NADH + H+ (R00754, EC 1.1.1.1). Catalysed by alcohol dehydrogenase, propanol-preferring: adhP (QDX25_09785).
* D-Fructose 1-phosphate <=> Glycerone phosphate. D-Fructose 1-phosphate <=> Glycerone phosphate + D-Glyceraldehyde (R02568, EC 4.1.2.13). Catalysed by fructose-bisphosphate aldolase, class II: fbaA.
* beta-D-Glucose <=> beta-D-Glucose 6-phosphate. Polyphosphate + beta-D-Glucose <=> Polyphosphate + beta-D-Glucose 6-phosphate (R02187, EC 2.7.1.63). Catalysed by polyphosphate glucokinase: QDX25_04060.
* alpha-D-Glucose <=> alpha-D-Glucose 6-phosphate. Polyphosphate + alpha-D-Glucose <=> Polyphosphate + alpha-D-Glucose 6-phosphate (R02189, EC 2.7.1.63). Catalysed by polyphosphate glucokinase: QDX25_04060.
* Benzoyl phosphate <=> Benzoate. Benzoyl phosphate + H2O <=> Benzoate + Orthophosphate (R01421, EC 3.6.1.7). Catalysed by acylphosphatase: QDX25_09915.
* Pyridoxamine <=> Pyridoxal. Pyridoxamine + H2O + Oxygen <=> Pyridoxal + Ammonia + Hydrogen peroxide (R01710, EC 1.4.3.5). Catalysed by pyridoxamine 5'-phosphate oxidase: QDX25_09885.
* Pyridoxine <=> Pyridoxal. Pyridoxine + Oxygen <=> Pyridoxal + Hydrogen peroxide (R01711, EC 1.4.3.5). Catalysed by pyridoxamine 5'-phosphate oxidase: QDX25_09885.
* L-Homoserine <=> O-Phospho-L-homoserine. ATP + L-Homoserine <=> ADP + O-Phospho-L-homoserine (R01771, EC 2.7.1.39). Catalysed by homoserine kinase: thrB (QDX25_00945).
* O-Phospho-L-homoserine <=> L-Threonine. O-Phospho-L-homoserine + H2O <=> L-Threonine + Orthophosphate (R01466, EC 4.2.3.1). Catalysed by threonine synthase: thrC (QDX25_07970).
* L-Threonine <=> Glycine. L-Threonine <=> Glycine + Acetaldehyde (R00751, EC 4.1.2.48). Catalysed by threonine aldolase: QDX25_12060.
* L-Homoserine <=> L-Aspartate 4-semialdehyde. L-Homoserine + NAD+ <=> L-Aspartate 4-semialdehyde + NADH + H+ (R01773, EC 1.1.1.3). Catalysed by homoserine dehydrogenase: QDX25_00940.
* L-Homoserine <=> L-Aspartate 4-semialdehyde. L-Homoserine + NADP+ <=> L-Aspartate 4-semialdehyde + NADPH + H+ (R01775, EC 1.1.1.3). Catalysed by homoserine dehydrogenase: QDX25_00940.
* L-Homoserine <=> O-Succinyl-L-homoserine. Succinyl-CoA + L-Homoserine <=> CoA + O-Succinyl-L-homoserine (R01777, EC 2.3.1.46). Catalysed by homoserine O-acetyltransferase/O-succinyltransferase: QDX25_05450.
* meso-2,6-Diaminoheptanedioate <=> L-Lysine. meso-2,6-Diaminoheptanedioate <=> L-Lysine + CO2 (R00451, EC 4.1.1.20). Catalysed by diaminopimelate decarboxylase: lysA (QDX25_00935), QDX25_09840.
* D-Allose 6-phosphate <=> D-Allulose 6-phosphate (R09030, EC 5.3.1.6). Catalysed by ribose 5-phosphate isomerase B: QDX25_01765.
* 3-Hydroxy-3-(4-methylpent-3-en-1-yl)glutaryl-CoA <=> 7-Methyl-3-oxo-6-octenoyl-CoA. 3-Hydroxy-3-(4-methylpent-3-en-1-yl)glutaryl-CoA <=> 7-Methyl-3-oxo-6-octenoyl-CoA + Acetate (R08090, EC 4.1.3.4). Catalysed by hydroxymethylglutaryl-CoA lyase: QDX25_10485.
* (2E)-5-Methylhexa-2,4-dienoyl-CoA <=> 3-Hydroxy-5-methylhex-4-enoyl-CoA. (2E)-5-Methylhexa-2,4-dienoyl-CoA + H2O <=> 3-Hydroxy-5-methylhex-4-enoyl-CoA (R08093, EC 4.2.1.17). Catalysed by enoyl-CoA hydratase: QDX25_05400; 3-hydroxyacyl-CoA dehydrogenase / enoyl-CoA hydratase / 3-hydroxybutyryl-CoA epimerase: QDX25_08260.
* 3-Hydroxy-5-methylhex-4-enoyl-CoA <=> 5-Methyl-3-oxo-4-hexenoyl-CoA. 3-Hydroxy-5-methylhex-4-enoyl-CoA + NAD+ <=> 5-Methyl-3-oxo-4-hexenoyl-CoA + NADH + H+ (R08094, EC 1.1.1.35). Catalysed by 3-hydroxyacyl-CoA dehydrogenase / enoyl-CoA hydratase / 3-hydroxybutyryl-CoA epimerase: QDX25_08260.
* O-Phospho-L-serine <=> 3-Phosphonooxypyruvate. O-Phospho-L-serine + 2-Oxoglutarate <=> 3-Phosphonooxypyruvate + L-Glutamate (R04173, EC 2.6.1.52). Catalysed by phosphoserine aminotransferase: serC (QDX25_06800).
* 2,3,4,5-Tetrahydrodipicolinate <=> (2S,4S)-4-Hydroxy-2,3,4,5-tetrahydrodipicolinate. 2,3,4,5-Tetrahydrodipicolinate + NAD+ + H2O <=> (2S,4S)-4-Hydroxy-2,3,4,5-tetrahydrodipicolinate + NADH + H+ (R04198, EC 1.17.1.8). Catalysed by 4-hydroxy-tetrahydrodipicolinate reductase: dapB (QDX25_04735).
* 2,3,4,5-Tetrahydrodipicolinate <=> (2S,4S)-4-Hydroxy-2,3,4,5-tetrahydrodipicolinate. 2,3,4,5-Tetrahydrodipicolinate + NADP+ + H2O <=> (2S,4S)-4-Hydroxy-2,3,4,5-tetrahydrodipicolinate + NADPH + H+ (R04199, EC 1.17.1.8). Catalysed by 4-hydroxy-tetrahydrodipicolinate reductase: dapB.
* N-Succinyl-LL-2,6-diaminoheptanedioate <=> N-Succinyl-2-L-amino-6-oxoheptanedioate. N-Succinyl-LL-2,6-diaminoheptanedioate + 2-Oxoglutarate <=> N-Succinyl-2-L-amino-6-oxoheptanedioate + L-Glutamate (R04475, EC 2.6.1.17). Catalysed by acetylornithine/N-succinyldiaminopimelate aminotransferase: QDX25_04405; N-succinyldiaminopimelate aminotransferase: QDX25_01355.
* Chloroacetaldehyde <=> Chloroacetic acid. Chloroacetaldehyde + NAD+ + H2O <=> Chloroacetic acid + NADH + H+ (R05286, EC 1.2.1.3). Catalysed by aldehyde dehydrogenase (NAD+): QDX25_08745.
* trans-3-Chloro-2-propene-1-ol <=> trans-3-Chloroallyl aldehyde. trans-3-Chloro-2-propene-1-ol + NAD+ <=> trans-3-Chloroallyl aldehyde + NADH + H+ (R05233, EC 1.1.1.1). Catalysed by alcohol dehydrogenase, propanol-preferring: adhP.
* trans-3-Chloroallyl aldehyde <=> trans-3-Chloroacrylic acid. trans-3-Chloroallyl aldehyde + H2O <=> trans-3-Chloroacrylic acid + 2 H+ (R05237, EC 1.2.1.3). Catalysed by aldehyde dehydrogenase (NAD+): QDX25_08745.
* cis-3-Chloro-2-propene-1-ol <=> cis-3-Chloroallyl aldehyde. cis-3-Chloro-2-propene-1-ol + NAD+ <=> cis-3-Chloroallyl aldehyde + NADH + H+ (R05234, EC 1.1.1.1). Catalysed by alcohol dehydrogenase, propanol-preferring: adhP.
* cis-3-Chloroallyl aldehyde <=> cis-3-Chloroacrylic acid. cis-3-Chloroallyl aldehyde + H2O <=> cis-3-Chloroacrylic acid + 2 H+ (R05238, EC 1.2.1.3). Catalysed by aldehyde dehydrogenase (NAD+): QDX25_08745.
* 1-Hydroxymethylnaphthalene <=> 1-Naphthaldehyde. 1-Hydroxymethylnaphthalene + NAD+ <=> 1-Naphthaldehyde + NADH + H+ (R06917, EC 1.1.1.1). Catalysed by alcohol dehydrogenase, propanol-preferring: adhP.
* (2-Naphthyl)methanol <=> 2-Naphthaldehyde. (2-Naphthyl)methanol + NAD+ <=> 2-Naphthaldehyde + NADH + H+ (R06927, EC 1.1.1.1). Catalysed by alcohol dehydrogenase, propanol-preferring: adhP.
* L-Fuconate <=> 2-Dehydro-3-deoxy-L-fuconate. L-Fuconate <=> 2-Dehydro-3-deoxy-L-fuconate + H2O (R03688, EC 4.2.1.68). Catalysed by L-fuconate dehydratase: QDX25_10545.
* beta-L-Fucopyranose <=> L-Fucono-1,5-lactone. beta-L-Fucopyranose + NADP+ <=> L-Fucono-1,5-lactone + NADPH + H+ (R13105, EC 1.1.1.435). Catalysed by L-fucose dehydrogenase: QDX25_10550.

Other genes on the map
* QDX25_10560: RbsD/FucU domain-containing protein [K02431; EC 5.1.3.29]

Modules complete in this genome
* Ectoine biosynthesis, aspartate => ectoine (M00033)
* Pentose phosphate pathway (Pentose phosphate cycle) (M00004)
* Pentose phosphate pathway, oxidative phase, glucose-6P => ribulose-5P (M00006)
* Pentose phosphate pathway, non-oxidative phase, fructose-6P => ribose-5P (M00007)
* Phosphate acetyltransferase-acetate kinase pathway, acetyl-CoA => acetate (M00579)
* Methylcitrate cycle (M00982)

Related pathways
* Glycolysis / Gluconeogenesis; Citrate cycle (TCA cycle); Pentose phosphate pathway; Fructose and mannose metabolism; Ascorbate and aldarate metabolism; Purine metabolism; Glycine, serine and threonine metabolism; Lysine biosynthesis; Lysine degradation; Tyrosine metabolism; Phenylalanine metabolism; Benzoate degradation; Inositol phosphate metabolism; Pyruvate metabolism; Chloroalkane and chloroalkene degradation; Naphthalene degradation; Aminobenzoate degradation; Glyoxylate and dicarboxylate metabolism; Methane metabolism; Vitamin B6 metabolism; Nicotinate and nicotinamide metabolism; Pinene, camphor and geraniol degradation; Nitrogen metabolism; Sulfur metabolism; Caprolactam degradation
